Organism: Rattus norvegicus
Category: Metabolic

Description:
A triglyceride (TG, triacylglycerol, TAG, or triacylglyceride) is an ester derived from glycerol and three fatty acids. Triglycerides are the main constituents of body fat in humans and other animals, as well as vegetable fat. They are also present in the blood to enable the bidirectional transference of adipose fat and blood glucose from the liver, and are a major component of human skin oils (Wikipedia). De novo biosynthesis of triglycerides is also known as the phosphatidic acid pathway, and it is mainly associated with the liver and adipose tissue. All membrane-localized enzymes are coloured dark green in the image. First, dihydroxyacetone phosphate (or glycerone phosphate) from glycolysis is used by the cytosolic enzyme glycerol-3-phosphate dehydrogenase [NAD(+)] to synthesize sn-glycerol 3-phosphate. Second, the mitochondrial outer membrane enzyme glycerol-3-phosphate acyltransferase esterifies an acyl-group to the sn-1 position of sn-glycerol 3-phosphate to form 1-acyl-sn-glycerol 3-phosphate (lysophosphatidic acid or LPA). The next three steps are localized to the endoplasmic reticulum membrane. The enzyme 1-acyl-sn-glycerol-3-phosphate acyltransferase converts LPA into phosphatidic acid (1,2-diacyl-sn-glycerol 3-phosphate) by esterifying an acyl-group to the sn-2 position of the glycerol backbone. Next, magnesium-dependent phosphatidate phosphatase catalyzes the conversion of phosphatidic acid into diacylglycerol. Last, the enzyme diacylglycerol O-acyltransferase synthesizes triacylglycerol from diacylglycerol and a fatty acyl-CoA.

Proteins:
Glycerol-3-phosphate dehydrogenase [NAD(+)] (Gpd1l, D3ZAP9); Glycerol-3-phosphate acyltransferase 2, mitochondrial (Gpat2, D3ZI76); 1-acylglycerol-3-phosphate O-acyltransferase 1; Lipin 2; Diacylglycerol O-acyltransferase 1 (Dgat1, Q9ERM3)

Metabolites:
Coenzyme A; DG(16:0/18:1(9Z)/0:0); Dihydroxyacetone phosphate; Docosahexaenoyl-CoA; Glycerol 3-phosphate; Hydrogen Ion; LPA(16:0/0:0); NAD; NADH; Oleoyl-CoA; PA(16:0/18:1(9Z)); Palmityl-CoA; Phosphate; TG(16:0/18:1(9Z)/22:6(4Z,7Z,10Z,13Z,16Z,19Z)); Water

Reactions and transport:
1. NADH + Dihydroxyacetone phosphate + Hydrogen Ion => NAD + Glycerol 3-phosphate; catalysed by Glycerol-3-phosphate dehydrogenase [NAD(+)], cytoplasmic (Gpd1l)
2. Palmityl-CoA + Glycerol 3-phosphate => Coenzyme A + LPA(16:0/0:0); catalysed by Glycerol-3-phosphate acyltransferase 2, mitochondrial (Gpat2)
3. Transport: LPA(16:0/0:0) [Mitochondrial Outer Membrane] => LPA(16:0/0:0) [Endoplasmic Reticulum Membrane]
4. Oleoyl-CoA + LPA(16:0/0:0) => Coenzyme A + PA(16:0/18:1(9Z)); catalysed by 1-acylglycerol-3-phosphate O-acyltransferase 1
5. PA(16:0/18:1(9Z)) + Water => DG(16:0/18:1(9Z)/0:0) + Phosphate; catalysed by Lipin 2
6. Docosahexaenoyl-CoA + DG(16:0/18:1(9Z)/0:0) => Coenzyme A + TG(16:0/18:1(9Z)/22:6(4Z,7Z,10Z,13Z,16Z,19Z)); catalysed by Diacylglycerol O-acyltransferase (Dgat1)

Linked pathways:
Glycolysis via Dihydroxyacetone phosphate

Pathway: De Novo Triacylglycerol Biosynthesis TG(16:0/18:1(9Z)/22:6(4Z,7Z,10Z,13Z,16Z,19Z)) (SMP0089251, PW090271)